KBase model GCF_000304215.1: Pantothenate and CoA biosynthesis
Organism: Bifidobacterium asteroides PRL2011
10 reactions and 6 genes.
The model file names no subsystems; reactions are grouped by the subsystem or pathway that their identifiers have in BiGG, VMH, KEGG or MetaCyc, so a group may be only a fragment of its pathway.

1. ATP:pantothenate 4'-phosphotransferase, EC 2.7.1.33
   ATP + PAN <-> ADP + H+ + 4-phosphopantothenate  (cytosol)
   Genes: BAST_RS06130

2. (R)-4'-Phosphopantothenate:L-cysteine ligase, EC 6.3.2.5, 6.3.2.51
   ATP + L-Cysteine + 4-phosphopantothenate -> PPi + AMP + 2 H+ + (R)-4'-Phosphopantothenoyl-L-cysteine  (cytosol)

3. N-[(R)-4'-Phosphopantothenoyl]-L-cysteine carboxy-lyase, EC 4.1.1.36
   H+ + (R)-4'-Phosphopantothenoyl-L-cysteine -> CO2 + Phosphopantetheine  (cytosol)

4. ATP:pantetheine-4'-phosphate adenylyltransferase, EC 2.7.7.3
   ATP + Phosphopantetheine <-> PPi + Dephospho-CoA  (cytosol)
   Genes: BAST_RS01820

5. ATP:dephospho-CoA 3'-phosphotransferase, EC 2.7.1.24
   ATP + Dephospho-CoA -> ADP + CoA + H+  (cytosol)
   Genes: BAST_RS04820

6. (R)-Pantoate:NADP+ 2-oxidoreductase, EC 1.1.1.169
   NADP + Pantoate <-> NADPH + H+ + 2-Dehydropantoate  (cytosol)
   Genes: BAST_RS08285 or BAST_RS00645

7. 2,3-Dihydroxy-3-methylbutanoate:NADP+ oxidoreductase (isomerizing), EC 1.1.1.86
   NADPH + H+ + ALCTT <-> NADP + 2,3-Dihydroxy-isovalerate  (cytosol)
   Genes: BAST_RS08285

8. 2,3-Dihydroxy-3-methylbutanoate hydro-lyase, EC 4.2.1.9
   2,3-Dihydroxy-isovalerate -> H2O + 3-Methyl-2-oxobutanoate  (cytosol)
   Genes: BAST_RS05710

9. 5,10-Methylenetetrahydrofolate:3-methyl-2-oxobutanoate hydroxymethyltransferase, EC 2.1.2.11
   H2O + 3-Methyl-2-oxobutanoate + 5-10-Methylenetetrahydrofolate -> Tetrahydrofolate + 2-Dehydropantoate  (cytosol)

10. CoA:apo-[acyl-carrier-protein] pantetheinephosphotransferase, EC 2.7.8.-, 2.7.8.7
   CoA + apo-ACP -> Adenosine 3-5-bisphosphate + ACP  (cytosol)